Isoquinoline alkaloid biosynthesis in Desulfovibrio desulfuricans (strain G20)
Subsystem of Path2Models BMID000000140766, a genome-scale metabolic model of Desulfovibrio desulfuricans (strain G20). It holds 4 reactions and 7 genes.
The model assigns no subsystems; reactions are grouped by the KEGG pathway of their KEGG reaction, so a group may be only a fragment of its pathway. Arrows are two-way because the pipeline did not curate directions.

reaction | equation | compartment | EC | gene rule | PMID
MNXR159_i: 3,4-Dihydroxy-L-phenylalanine carboxy-lyase | H(+) + L-dopa zwitterion <=> CO(2) + dopamine | intracellular | 4.1.1.25, 4.1.1.28 | Dde_1124 or MetaCyc_GH1L_976_MONOMER | -
MNXR5171_i: L-tyrosine carboxy-lyase (tyramine-forming) | H(+) + L-tyrosine zwitterion <=> CO(2) + tyramine | intracellular | 4.1.1.25, 4.1.1.28 | Dde_1124 | -
MNXR32524_i: L-tyrosine:2-oxoglutarate aminotransferase | 2-oxoglutarate + L-tyrosine zwitterion <=> 3-(4-hydroxyphenyl)pyruvate + L-glutamate | intracellular | 2.6.1.1, 2.6.1.5, 2.6.1.57, 2.6.1.9 | Dde_1103 or Dde_3596 or Dde_1453 or MetaCyc_GH1L_530_MONOMER or MetaCyc_GH1L_1189_MONOMER | -
MNXR14134_i: L-Tyrosine:oxygen oxidoreductase (deaminating) | H(+) + H2O + dioxygen + L-tyrosine zwitterion <=> H(+) + NH4(+) + 3-(4-hydroxyphenyl)pyruvate + hydrogen peroxide | intracellular | 1.4.3.2 | Dde_1103 or Dde_1453 or Dde_3596 | -